Cobalamin transport and metabolism - Alteromonas mediterranea U4
KEGG pathway amal04980
Organism: Alteromonas mediterranea U4 (Prokaryotes > Bacteria > other Gammaproteobacteria > Alteromonas)
The steps and any description are KEGG's general ones. This genome's genes are matched to them by orthology.
Class: Organismal Systems > Digestive system

Interactions and regulation (reference wiring, genes placed by orthology)
* I607_07615 [MMAB] activates Cob(II)alamin by binding.

Genes
* I607_07615: putative vitamin B12 related Cobalamin adenosyltransferase [K00798; EC 2.5.1.17]
* I607_05195: B12-dependent methionine synthase [K00548; EC 2.1.1.13]
